AA4 (Toepfer-Lab/C7-maize-syncom): Valine, leucine, and isoleucine metabolism
Organism: an organism or community that the file does not name
17 reactions and 23 genes.
The model file names no subsystems; reactions are grouped by the subsystem or pathway that their identifiers have in BiGG, VMH, KEGG or MetaCyc, so a group may be only a fragment of its pathway.

- (R)-2,3-Dihydroxy-3-methylbutanoate → 3-Methyl-2-oxobutanoate + H2O in the cytosol. Dihydroxy-acid dehydratase (2,3-dihydroxy-3-methylbutanoate) (EC 4.2.1.9), encoded by WP_079231575.1. Rhea 24809, 24810; KEGG R04441; MetaNetX MNXR97358.
- 3-Methyl-2-oxobutanoate + Acetyl-CoA + H2O → 3-Carboxy-3-hydroxy-4-methylpentanoate + Coenzyme A + H+ in the cytosol. 2-isopropylmalate synthase (EC 2.3.3.13), encoded by WP_014168617.1 or WP_079231737.1. Rhea 21524, 21525; KEGG R01213; MetaNetX MNXR100879.
- 2-Isopropylmaleate + H2O ⇌ 3-Carboxy-3-hydroxy-4-methylpentanoate in the cytosol. 2-isopropylmalate hydratase (EC 4.2.1.33), encoded by WP_020882571.1 or (WP_014168614.1 and WP_020882571.1). Rhea 16293, 16294; KEGG R03968; MetaNetX MNXR100826.
- 2-Oxoglutarate + L-Valine ⇌ 3-Methyl-2-oxobutanoate + L-Glutamate in the cytosol. Valine transaminase (EC 2.6.1.42, 2.6.1.6), encoded by WP_020882898.1. Rhea 24813, 24814; KEGG R01214; MetaNetX MNXR96230.
- 3-Methyl-2-oxobutanoate + L-Alanine ⇌ Pyruvate + L-Valine in the cytosol. Valine-pyruvate aminotransferase (EC 2.6.1.66), encoded by WP_020882652.1 or WP_079231749.1. Rhea 22912, 22913; KEGG R01215; MetaNetX MNXR105217.
- 2-Oxobutanoate + H+ + Pyruvate → (S)-2-Aceto-2-hydroxybutanoate + CO2 in the cytosol. 2-aceto-2-hydroxybutanoate synthase (EC 2.2.1.6), encoded by WP_020885041.1 or WP_040018857.1 or (WP_003856371.1 and WP_014168620.1) or (WP_014167986.1 and WP_020882735.1) or (WP_014172166.1 and WP_079231574.1). Rhea 27654, 27655; KEGG R08648; MetaNetX MNXR95260.
- (S)-2-Aceto-2-hydroxybutanoate + H+ + Nicotinamide adenine dinucleotide phosphate - reduced ⇌ (R)-2,3-Dihydroxy-3-methylpentanoate + Nicotinamide adenine dinucleotide phosphate in the cytosol. Ketol-acid reductoisomerase (2-Acetolactate) (EC 1.1.1.86), encoded by WP_014172161.1. Rhea 13493, 13494; MetaNetX MNXR100902.
- (R)-2,3-Dihydroxy-3-methylpentanoate → (S)-3-Methyl-2-oxopentanoate + H2O in the cytosol. Dihydroxy-acid dehydratase (2,3-dihydroxy-3-methylpentanoate) (EC 4.2.1.9), encoded by WP_079231575.1. Rhea 27694, 27695; KEGG R05070; MetaNetX MNXR97359.
- 2-Oxoglutarate + L-Isoleucine ⇌ (S)-3-Methyl-2-oxopentanoate + L-Glutamate in the cytosol. Isoleucine transaminase (EC 2.6.1.42), encoded by WP_020882898.1. Rhea 24801, 24802; KEGG R02199; MetaNetX MNXR96228.
- 4-Methyl-2-oxopentanoate + L-Glutamate → 2-Oxoglutarate + L-Leucine in the cytosol. Leucine transaminase (irreversible) (EC 2.6.1.42, 2.6.1.6, 2.6.1.67), encoded by WP_020882898.1 or WP_032679391.1. Rhea 18321, 18322; KEGG R01090; MetaNetX MNXR96229.
- H+ + 2 Pyruvate → (S)-2-Acetolactate + CO2 in the cytosol. Acetolactate synthase (EC 2.2.1.6), encoded by WP_020885041.1 or WP_040018857.1 or WP_079231574.1 or (WP_003856371.1 and WP_014168620.1) or (WP_014167986.1 and WP_020882735.1) or (WP_014172166.1 and WP_079231574.1). Rhea 25249, 25250; KEGG R00226; MetaNetX MNXR95271.
- (R)-2,3-Dihydroxy-3-methylbutanoate + Nicotinamide adenine dinucleotide phosphate ⇌ (S)-2-Acetolactate + H+ + Nicotinamide adenine dinucleotide phosphate - reduced in the cytosol. Ketol-acid reductoisomerase (2,3-dihydroxy-3-methylbutanoate) (EC 1.1.1.383, 1.1.1.86), encoded by WP_014172161.1. Rhea 22068, 22069; KEGG R04439; MetaNetX MNXR97523.
- 3-Carboxy-2-hydroxy-4-methylpentanoate + Nicotinamide adenine dinucleotide → 3-Carboxy-4-methyl-2-oxopentanoate + H+ + Nicotinamide adenine dinucleotide - reduced in the cytosol. 3-isopropylmalate dehydrogenase (EC 1.1.1.85), encoded by WP_020882572.1. Rhea 10892, 10893; KEGG R04426; MetaNetX MNXR100878.
- 3-Carboxy-4-methyl-2-oxopentanoate + H+ → 4-Methyl-2-oxopentanoate + CO2 in the cytosol. 2-Oxo-4-methyl-3-carboxypentanoate decarboxylation (EC 1.1.1.85), encoded by WP_020882572.1 (can also be spontaneous). Rhea 25078, 25079; KEGG R01652; MetaNetX MNXR102180.
- 3-Carboxy-2-hydroxy-4-methylpentanoate ⇌ 2-Isopropylmaleate + H2O in the cytosol. 3-isopropylmalate dehydratase (EC 4.2.1.33), encoded by WP_020882571.1 or (WP_014168614.1 and WP_020882571.1). Rhea 10676, 10677; KEGG R04001; MetaNetX MNXR100827.
- L-Threonine → 2-Oxobutanoate + Ammonium in the cytosol. L-threonine deaminase (EC 4.3.1.19), encoded by WP_020883567.1 or WP_025202773.1 or WP_032680378.1 or WP_032680789.1. Rhea 22108, 22109; KEGG R00996; MetaNetX MNXR104714.
- 2-Oxobutanoate + Hydroxy ethyl Thiamin diphosphate → (S)-2-Aceto-2-hydroxybutanoate + Thiamine diphosphate in the cytosol. Isoleucine biosynthesi step i, encoded by WP_079231574.1 or (WP_003856371.1 and WP_014168620.1) or (WP_014167986.1 and WP_020882735.1). MetaNetX MNXR105294.